Terpenoid backbone biosynthesis in [Bacteroides] sp. CAG:770 (metagenomic species pangenome msp_0261)
Subsystem of Gut microbiome atlas model msp_0261, a genome-scale metabolic model of [Bacteroides] sp. CAG:770 (metagenomic species pangenome msp_0261). It holds 16 reactions.
The model file names no subsystems; reactions are grouped by the subsystem or pathway that their identifiers have in BiGG, VMH, KEGG or MetaCyc, so a group may be only a fragment of its pathway.

- 2 NAD + CoA + Mevalonic acid <-> 2 NADH + 2 H+ + HMG-CoA in the cytosol. (R)-Mevalonate:NAD+ oxidoreductase (CoA-acetylating) (EC 1.1.1.88), no gene assigned.
- ATP + 5-phosphomevalonate <-> ADP + 5-diphosphomevalonate in the cytosol. ATP:(R)-5-phosphomevalonate phosphotransferase (EC 2.7.4.2), no gene assigned.
- ATP + 5-diphosphomevalonate -> ADP + Phosphate + CO2 + Isopentenyldiphosphate in the cytosol. ATP:(R)-5-diphosphomevalonate carboxy-lyase (dehydrating) (EC 4.1.1.33), no gene assigned.
- Isopentenyldiphosphate <-> DMAPP in the cytosol. Isopentenyl-diphosphate delta3-delta2-isomerase (EC 5.3.3.2), no gene assigned.
- Isopentenyldiphosphate + DMAPP -> PPi + Geranyldiphosphate in the cytosol. Dimethylallyl-diphosphate:isopentenyl-diphosphate (EC 2.5.1.1, 2.5.1.10, 2.5.1.29), no gene assigned.
- Isopentenyldiphosphate + Geranyldiphosphate -> PPi + Farnesyldiphosphate in the cytosol. Geranyl-diphosphate:isopentenyl-diphosphate geranyltrans-transferase (EC 2.5.1.1, 2.5.1.10, 2.5.1.29), no gene assigned.
- Isopentenyldiphosphate + Farnesyldiphosphate -> PPi + Geranylgeranyl diphosphate in the cytosol. trans,trans-Farnesyl-diphosphate:isopentenyl-diphosphate (EC 2.5.1.29), no gene assigned.
- 3 Isopentenyldiphosphate + Farnesyldiphosphate -> 3 PPi + all-trans-Hexaprenyl diphosphate in the cytosol. Hexaprenyl-pyrophosphate-synthase (EC 2.5.1.83), no gene assigned.
- 7 Isopentenyldiphosphate + trans,trans,cis-Geranylgeranyl diphosphate -> 7 PPi + Bactoprenyl diphosphate in the cytosol. di-trans,poly-cis-Decaprenyl-diphosphate:isopentenyl-diphosphate (EC 2.5.1.31), no gene assigned.
- CTP + 2-C-methyl-D-erythritol4-phosphate <-> PPi + 4--cytidine5-diphospho-2-C-methyl-D-erythritol in the cytosol. CTP: 2-C-Methyl-D-erythritol 4-phosphate cytidylyltransferase (EC 2.7.7.60), no gene assigned.
- ATP + 4--cytidine5-diphospho-2-C-methyl-D-erythritol <-> ADP + 2-phospho-4--cytidine5-diphospho-2-C-methyl-D-erythritol in the cytosol. ATP: 4-(Cytidine 5'-diphospho)-2-C-methyl-D-erythritol (EC 2.7.1.148), no gene assigned.
- CMP + 2-C-methyl-D-erythritol2-4-cyclodiphosphate -> 2-phospho-4--cytidine5-diphospho-2-C-methyl-D-erythritol in the cytosol. 2-Phospho-4-(cytidine 5'-diphospho)-2-C-methyl-D-erythritol (EC 4.6.1.12), no gene assigned.
- NADP + 2-C-methyl-D-erythritol4-phosphate <-> NADPH + H+ + 1-deoxy-D-xylulose5-phosphate in the cytosol. 1-Deoxy-D-xylulose-5-phosphate isomeroreductase (EC 1.1.1.267), no gene assigned.
- 2-C-methyl-D-erythritol2-4-cyclodiphosphate + 2 Reducedferredoxin <-> H2O + 1-Hydroxy-2-methyl-2-butenyl 4-diphosphate + 2 Oxidizedferredoxin in the cytosol. (E)-4-hydroxy-3-methylbut-2-en-1-yl-diphosphate:oxidized ferredoxinoxidoreductase (hydrating) (EC 1.17.7.1), no gene assigned.
- NADPH + H+ + 1-Hydroxy-2-methyl-2-butenyl 4-diphosphate -> H2O + NADP + Isopentenyldiphosphate in the cytosol. isopentenyl-diphosphate:NAD(P)+ oxidoreductase (EC 1.17.1.2), no gene assigned.
- NADH + H+ + 1-Hydroxy-2-methyl-2-butenyl 4-diphosphate -> H2O + NAD + DMAPP in the cytosol. 1-hydroxy-2-methyl-2-(E)-butenyl 4-diphosphate reductase (dmpp) (EC 1.17.1.2), no gene assigned.